A KEGG organism pathway
Organism: Treponema pallidum subsp. pallidum DAL-1 (Prokaryotes > Bacteria > Spirochaetota > Treponema)
The steps and any description are KEGG's general ones. This genome's genes are matched to them by orthology.

Reactions
- UDP-N-acetyl-alpha-D-glucosamine => UDP-N-acetyl-3-(1-carboxyvinyl)-D-glucosamine. Phosphoenolpyruvate + UDP-N-acetyl-alpha-D-glucosamine <=> UDP-N-acetyl-3-(1-carboxyvinyl)-D-glucosamine + Orthophosphate (R00660, EC 2.5.1.7). Catalysed by UDP-N-acetylglucosamine 1-carboxyvinyltransferase: murA (TPADAL_0029).
- UDP-N-acetyl-3-(1-carboxyvinyl)-D-glucosamine => UDP-N-acetylmuramate. UDP-N-acetylmuramate + NAD+ <=> UDP-N-acetyl-3-(1-carboxyvinyl)-D-glucosamine + NADH + H+ (R03191, EC 1.3.1.98). Catalysed by UDP-N-acetylmuramate dehydrogenase: murB (TPADAL_0090).
- UDP-N-acetylmuramate => UDP-N-acetylmuramoyl-L-alanine. ATP + UDP-N-acetylmuramate + L-Alanine <=> ADP + Orthophosphate + UDP-N-acetylmuramoyl-L-alanine (R03193, EC 6.3.2.8). Catalysed by UDP-N-acetylmuramate--alanine ligase: murC (TPADAL_0341).
- UDP-N-acetylmuramoyl-L-alanine => UDP-N-acetylmuramoyl-L-alanyl-D-glutamate. ATP + UDP-N-acetylmuramoyl-L-alanine + D-Glutamate <=> ADP + Orthophosphate + UDP-N-acetylmuramoyl-L-alanyl-D-glutamate (R02783, EC 6.3.2.9). Catalysed by UDP-N-acetylmuramoylalanine--D-glutamate ligase: murD (TPADAL_0903).
- UDP-N-acetylmuramoyl-L-alanyl-gamma-D-glutamyl-L-lysine + D-Alanyl-D-alanine => UDPMurNAc(oyl-L-Ala-D-gamma-Glu-L-Lys-D-Ala-D-Ala). ATP + UDP-N-acetylmuramoyl-L-alanyl-gamma-D-glutamyl-L-lysine + D-Alanyl-D-alanine <=> ADP + Orthophosphate + UDPMurNAc(oyl-L-Ala-D-gamma-Glu-L-Lys-D-Ala-D-Ala) (R04573, EC 6.3.2.10). Catalysed by UDP-N-acetylmuramoyl-tripeptide--D-alanyl-D-alanine ligase: murF (TPADAL_0386).
- UDPMurNAc(oyl-L-Ala-D-gamma-Glu-L-Lys-D-Ala-D-Ala) + di-trans,poly-cis-Undecaprenyl phosphate => MurAc(oyl-L-Ala-D-gamma-Glu-L-Lys-D-Ala-D-Ala)-diphospho-undecaprenol. UDPMurNAc(oyl-L-Ala-D-gamma-Glu-L-Lys-D-Ala-D-Ala) + di-trans,poly-cis-Undecaprenyl phosphate <=> UMP + MurAc(oyl-L-Ala-D-gamma-Glu-L-Lys-D-Ala-D-Ala)-diphospho-undecaprenol (R05629, EC 2.7.8.13). Catalysed by phospho-N-acetylmuramoyl-pentapeptide-transferase: mraY (TPADAL_0345).
- MurAc(oyl-L-Ala-D-gamma-Glu-L-Lys-D-Ala-D-Ala)-diphospho-undecaprenol => Undecaprenyl-diphospho-N-acetylmuramoyl-(N-acetylglucosamine)-L-alanyl-gamma-D-glutamyl-L-lysyl-D-alanyl-D-alanine. MurAc(oyl-L-Ala-D-gamma-Glu-L-Lys-D-Ala-D-Ala)-diphospho-undecaprenol + UDP-N-acetyl-alpha-D-glucosamine <=> Undecaprenyl-diphospho-N-acetylmuramoyl-(N-acetylglucosamine)-L-alanyl-gamma-D-glutamyl-L-lysyl-D-alanyl-D-alanine + UDP (R05662, EC 2.4.1.227). Catalysed by UDP-N-acetylglucosamine--N-acetylmuramyl-(pentapeptide) pyrophosphoryl-undecaprenol N-acetylglucosamine transferase: murG (TPADAL_0523).
- UDP-N-acetylmuramoyl-L-alanyl-D-glutamate => UDP-N-acetylmuramoyl-L-alanyl-gamma-D-glutamyl-meso-2,6-diaminopimelate. ATP + UDP-N-acetylmuramoyl-L-alanyl-D-glutamate + meso-2,6-Diaminoheptanedioate <=> ADP + Orthophosphate + UDP-N-acetylmuramoyl-L-alanyl-gamma-D-glutamyl-meso-2,6-diaminopimelate (R02788, EC 6.3.2.13). Catalysed by UDP-N-acetylmuramoyl-L-alanyl-D-glutamate--2,6-diaminopimelate ligase: murE (TPADAL_0933).
- UDP-N-acetylmuramoyl-L-alanyl-gamma-D-glutamyl-meso-2,6-diaminopimelate + D-Alanyl-D-alanine => UDP-N-acetylmuramoyl-L-alanyl-D-glutamyl-6-carboxy-L-lysyl-D-alanyl-D-alanine. ATP + UDP-N-acetylmuramoyl-L-alanyl-gamma-D-glutamyl-meso-2,6-diaminopimelate + D-Alanyl-D-alanine <=> ADP + Orthophosphate + UDP-N-acetylmuramoyl-L-alanyl-D-glutamyl-6-carboxy-L-lysyl-D-alanyl-D-alanine (R04617, EC 6.3.2.10). Catalysed by UDP-N-acetylmuramoyl-tripeptide--D-alanyl-D-alanine ligase: murF.
- UDP-N-acetylmuramoyl-L-alanyl-D-glutamyl-6-carboxy-L-lysyl-D-alanyl-D-alanine + di-trans,poly-cis-Undecaprenyl phosphate => Undecaprenyl-diphospho-N-acetylmuramoyl-L-alanyl-D-glutamyl-meso-2,6-diaminopimeloyl-D-alanyl-D-alanine. UDP-N-acetylmuramoyl-L-alanyl-D-glutamyl-6-carboxy-L-lysyl-D-alanyl-D-alanine + di-trans,poly-cis-Undecaprenyl phosphate <=> UMP + Undecaprenyl-diphospho-N-acetylmuramoyl-L-alanyl-D-glutamyl-meso-2,6-diaminopimeloyl-D-alanyl-D-alanine (R05630, EC 2.7.8.13). Catalysed by phospho-N-acetylmuramoyl-pentapeptide-transferase: mraY.
- Undecaprenyl-diphospho-N-acetylmuramoyl-L-alanyl-D-glutamyl-meso-2,6-diaminopimeloyl-D-alanyl-D-alanine => Undecaprenyl-diphospho-N-acetylmuramoyl-(N-acetylglucosamine)-L-alanyl-D-glutamyl-meso-2,6-diaminopimeloyl-D-alanyl-D-alanine. Undecaprenyl-diphospho-N-acetylmuramoyl-L-alanyl-D-glutamyl-meso-2,6-diaminopimeloyl-D-alanyl-D-alanine + UDP-N-acetyl-alpha-D-glucosamine <=> Undecaprenyl-diphospho-N-acetylmuramoyl-(N-acetylglucosamine)-L-alanyl-D-glutamyl-meso-2,6-diaminopimeloyl-D-alanyl-D-alanine + UDP (R05032, EC 2.4.1.227). Catalysed by UDP-N-acetylglucosamine--N-acetylmuramyl-(pentapeptide) pyrophosphoryl-undecaprenol N-acetylglucosamine transferase: murG.
- UDP-N-acetyl-3-(1-carboxyvinyl)-D-glucosamine => UDP-N-acetylmuramate. UDP-N-acetylmuramate + NADP+ <=> UDP-N-acetyl-3-(1-carboxyvinyl)-D-glucosamine + NADPH + H+ (R03192, EC 1.3.1.98). Catalysed by UDP-N-acetylmuramate dehydrogenase: murB.
- D-Alanine <=> D-Alanyl-D-alanine. ATP + 2 D-Alanine <=> ADP + Orthophosphate + D-Alanyl-D-alanine (R01150, EC 6.3.2.4). Catalysed by D-alanine-D-alanine ligase: ddl (TPADAL_0670).
- trans,trans-Farnesyl diphosphate => di-trans,poly-cis-Undecaprenyl diphosphate. trans,trans-Farnesyl diphosphate + 8 Isopentenyl diphosphate <=> di-trans,poly-cis-Undecaprenyl diphosphate + 8 Diphosphate (R06447, EC 2.5.1.31). Catalysed by undecaprenyl diphosphate synthase: uppS (TPADAL_0603).

Other genes on the map
- mrcA (TPADAL_0705): bifunctional membrane carboxypeptidase/penicillin-binding protein [K05366; EC 2.4.99.28, 3.4.16.4]
- pbp1 (TPADAL_0500): penicillin-binding protein [K05515; EC 3.4.16.4]
- pbp2 (TPADAL_0760): penicillin-binding protein [K03587; EC 3.4.16.4]
- dacC (TPADAL_0800): serine-type D-Ala-D-Ala carboxypeptidase [K07258; EC 3.4.16.4]
- vanY (TPADAL_0221): serine-type D-Ala-D-Ala carboxypeptidase [K07260; EC 3.4.17.14]

This pathway is Peptidoglycan biosynthesis - Treponema pallidum subsp. pallidum DAL-1.
KEGG pathway tpu00550
Class: Metabolism > Glycan biosynthesis and metabolism
